Macromolecule biosynthesis in Yersinia pestis CO92
Subsystem of Yersinia_pestis_CO92_SEED_model (yw595/SEED), a genome-scale metabolic model of Yersinia pestis CO92. It holds 3 reactions and 104 genes.

1. Protein biosynthesis (rxn13782)
   => Protein biosynthesis  (cytosol)
   Genes: (peg.1022 and peg.3079 and peg.368 and peg.369 and peg.232 and peg.233 and peg.1521 and peg.329 and peg.2652 and peg.1173 and peg.799 and peg.3511 and peg.3512 and peg.3514 and peg.2421 and peg.1191 and peg.2121 and peg.408 and peg.4037 and peg.1692 and peg.1488 and peg.1198 and peg.375 and peg.376 and peg.377 and peg.378 and peg.379 and peg.380 and peg.381 and peg.382 and peg.383 and peg.384 and peg.385 and peg.386 and peg.387 and peg.388 and peg.389 and peg.390 and peg.391 and peg.392 and peg.393 and peg.394 and peg.395 and peg.397 and peg.398 and peg.399 and peg.400 and peg.402 and peg.633 and peg.1624 and peg.4013 and peg.4014 and peg.2477 and peg.2478 and peg.2480 and peg.2481 and peg.2483 and peg.286 and peg.3714 and peg.3715 and peg.3716 and peg.3287 and peg.2899 and peg.2994 and peg.3420 and peg.3535 and peg.3536 and peg.3468 and peg.630 and peg.3274 and peg.2114 and peg.3277 and peg.3486 and peg.3487) or (peg.1022 and peg.3079 and peg.368 and peg.369 and peg.232 and peg.233 and peg.1521 and peg.329 and peg.2652 and peg.1173 and peg.799 and peg.3511 and peg.3512 and peg.3514 and peg.2421 and peg.1191 and peg.2121 and peg.408 and peg.4037 and peg.1692 and peg.1488 and peg.1198 and peg.3125 and peg.3126 and peg.633 and peg.1624 and peg.4013 and peg.4014 and peg.2477 and peg.2478 and peg.2480 and peg.2481 and peg.2483 and peg.286 and peg.3714 and peg.3715 and peg.3716 and peg.3287 and peg.2899 and peg.2994 and peg.3420 and peg.3535 and peg.3536 and peg.3468 and peg.630 and peg.3274 and peg.2114 and peg.3277 and peg.3486 and peg.3487)

2. DNA replication (rxn13783)
   => DNA replication  (cytosol)
   Genes: (peg.1188 and peg.285 and peg.2650 and peg.2276 and peg.3805 and peg.825 and peg.1703 and peg.3116 and peg.2999 and peg.1336 and peg.798 and peg.491 and peg.3077 and peg.822) or (peg.1188 and peg.285 and peg.2650 and peg.2276 and peg.3805 and peg.825 and peg.1703 and peg.3116 and peg.2999 and peg.1336 and peg.798 and peg.491 and peg.4032 and peg.4034 and peg.4035 and peg.822)

3. RNA transcription (rxn13784)
   => RNA transcription  (cytosol)
   Genes: peg.797 and peg.3712 and peg.3713 and peg.1735 and peg.3275 and peg.2751 and peg.3472 and peg.804 and peg.4038 and peg.401 and peg.251

Genes: peg.1022, peg.3079, peg.368, peg.369, peg.232, peg.233, peg.1521, peg.329, peg.2652, peg.1173, peg.799, peg.3511, peg.3512, peg.3514, peg.2421, peg.1191, peg.2121, peg.408, peg.4037, peg.1692, peg.1488, peg.1198, peg.375, peg.376, peg.377, peg.378, peg.379, peg.380, peg.381, peg.382, peg.383, peg.384, peg.385, peg.386, peg.387, peg.388, peg.389, peg.390, peg.391, peg.392, peg.393, peg.394, peg.395, peg.397, peg.398, peg.399, peg.400, peg.402, peg.633, peg.1624, peg.4013, peg.4014, peg.2477, peg.2478, peg.2480, peg.2481, peg.2483, peg.286, peg.3714, peg.3715, peg.3716, peg.3287, peg.2899, peg.2994, peg.3420, peg.3535, peg.3536, peg.3468, peg.630, peg.3274, peg.2114, peg.3277, peg.3486, peg.3487, peg.3125, peg.3126, peg.1188, peg.285, peg.2650, peg.2276, peg.3805, peg.825, peg.1703, peg.3116, peg.2999, peg.1336, peg.798, peg.491, peg.3077, peg.822, peg.4032, peg.4034, peg.4035, peg.797, peg.3712, peg.3713, peg.1735, peg.3275, peg.2751, peg.3472, peg.804, peg.4038, peg.401, peg.251